AGORA2 Flavonifractor plautii ATCC 29863: Aminosugar metabolism
Organism: Flavonifractor plautii ATCC 29863
14 reactions and 17 genes.

1. N-Acetylneuraminate lyase, EC 4.1.3.3
   N-acetylneuraminate => N-acetyl-D-mannosamine + Pyruvate  (cytosol)
   Genes: g.26645.CDS.488 or g.26645.CDS.488

2. N-Acetylglucosamine 2-Epimerase, EC 5.1.3.8
   N-acetyl-D-glucosamine <=> N-acetyl-D-mannosamine  (cytosol)
   Genes: g.26645.CDS.344

3. UDP-N-acetyl-D-glucosamine 2-epimerase (Hydrolysis), EC 3.2.1.183, 5.1.3.14, 5.1.3.7
   H2O + UDP-N-acetyl-alpha-D-glucosamine(2-) <=> N-acetyl-D-mannosamine + H+ + UDP  (cytosol)
   Genes: g.26645.CDS.238

4. N-Acetylglucosamine-6-Phosphate Deacetylase, EC 3.5.1.25
   N-acetyl-D-glucosamine 6-phosphate(2-) + H2O => Acetate + D-Glucosamine 6-phosphate  (cytosol)
   Genes: g.26645.CDS.3761 or g.26645.CDS.226

5. Glucosamine-6-Phosphate Deaminase, EC 3.5.99.6
   D-Glucosamine 6-phosphate + H2O => D-Fructose 6-phosphate + Ammonium  (cytosol)
   Genes: g.26645.CDS.810 or g.26645.CDS.3426

6. Glutamine-Fructose-6-Phosphate Transaminase, EC 2.6.1.16
   D-Fructose 6-phosphate + L-glutamine => D-Glucosamine 6-phosphate + L-glutamate  (cytosol)
   Genes: 411475.3.70.peg

7. Hexosaminidase, EC 3.2.1.52
   N,N-diacetylchitobiose + H2O <=> 2 N-acetyl-D-glucosamine  (cytosol)
   Genes: g.26645.CDS.1310

8. Hexokinase (D-Glucosamine:ATP), EC 2.7.1.1, 2.7.1.8
   ATP + D-Glucosamine => ADP + D-Glucosamine 6-phosphate + H+  (cytosol)
   Genes: g.26645.CDS.1784

9. UDP-N-Acetylglucosamine Diphosphorylase, EC 2.7.7.23
   N-Acetyl-D-glucosamine 1-phosphate + H+ + UTP => Diphosphate + UDP-N-acetyl-alpha-D-glucosamine(2-)  (cytosol)
   Genes: 411475.3.2243_5_4.peg or 411475.3.3746_5_4.peg

10. UDP-N-acetylglucosamine 2-epimerase, EC 5.1.3.14
   UDP-N-acetyl-alpha-D-glucosamine(2-) <=> UDP-N-acetyl-D-mannosamine  (cytosol)
   Genes: g.26645.CDS.238

11. beta-1,4-N-acetylmannosaminyltransferase, EC 2.4.1.187
   UDP-N-acetyl-D-mannosamine + Undecaprenyl diphospho N-acetyl-glucosamine <=> N-Acetyl-beta-D-mannosaminyl-1,4-N-acetyl-D- glucosaminyldiphosphoundecaprenol + H+ + UDP  (cytosol)
   Genes: g.26645.CDS.3109

12. UDP-N-Acetylglucosamine 4-Epimerase, EC 5.1.3.7
   UDP-N-acetyl-alpha-D-glucosamine(2-) <=> UDP-N-acetyl-D-galactosamine(2-)  (cytosol)
   Genes: g.26645.CDS.1822

13. UDP-N-acetylglucosamine 1-carboxyvinyltransferase (EC 2.5.1.7)
   Phosphoenolpyruvate + UDP-N-acetyl-alpha-D-glucosamine(2-) <=> phosphate + UDP-N-acetyl-3-O-(1-carboxyvinyl)-D-glucosamine  (cytosol)
   Genes: g.26645.CDS.3520 or g.26645.CDS.2803

14. UDPgalactopyranose mutase, EC 5.4.99.9
   UDP-D-galactose(2-) => UDP-D-galacto-1,4-furanose  (cytosol)
   Genes: g.26645.CDS.2858